A KEGG organism pathway
Organism: Helicobacter pylori Lithuania75 (Prokaryotes > Bacteria > Campylobacterota > Helicobacter)
Genes are placed on KEGG's reference pathway by orthology. The organism may not use every step.

## Genes
- HPLT_07915: DNA polymerase III subunit epsilon [K02342; EC 2.7.7.7]
- dnaE (HPLT_07250): DNA polymerase III subunit alpha [K02337; EC 2.7.7.7]
- HPLT_03590: DNA polymerase III subunits gamma and tau [K02343; EC 2.7.7.7]
- HPLT_06160: DNA polymerase III subunit delta' [K02341; EC 2.7.7.7]
- HPLT_06260: DNA polymerase III subunit delta [K02340; EC 2.7.7.7]
- HPLT_02475: DNA polymerase III subunit beta [K02338; EC 2.7.7.7]
- HPLT_06840: replicative DNA helicase [K02314; EC 5.6.2.3]
- dnaG (HPLT_00055): DNA primase [K02316; EC 2.7.7.101]
- HPLT_06245: single-stranded DNA-binding protein [K03111]
- rnhA (HPLT_03305): ribonuclease H [K03469; EC 3.1.26.4]
- rnhB (HPLT_06640): ribonuclease HII [K03470; EC 3.1.26.4]
- ligA (HPLT_03055): NAD-dependent DNA ligase LigA [K01972; EC 6.5.1.2]

Name of this pathway: DNA replication - Helicobacter pylori Lithuania75
KEGG pathway hph03030
Class: Genetic Information Processing > Replication and repair
